Monobactam biosynthesis - Mycobacterium leprae Br4923
KEGG pathway mlb00261
Organism: Mycobacterium leprae Br4923 (Prokaryotes > Bacteria > Actinomycetota > Mycobacterium)
Derived from the reference map by orthology, which does not show that the pathway is active here.
Only part of this genome's gene assignments is listed here.
Class: Metabolism > Biosynthesis of other secondary metabolites

Reactions
L-Aspartate => 4-Phospho-L-aspartate. ATP + L-Aspartate <=> ADP + 4-Phospho-L-aspartate (R00480, EC 2.7.2.4). Catalysed by aspartate kinase: ask (MLBr02323).
Pyruvate + L-Aspartate 4-semialdehyde => (2S,4S)-4-Hydroxy-2,3,4,5-tetrahydrodipicolinate. L-Aspartate 4-semialdehyde + Pyruvate <=> (2S,4S)-4-Hydroxy-2,3,4,5-tetrahydrodipicolinate + H2O (R10147, EC 4.3.3.7). Catalysed by 4-hydroxy-tetrahydrodipicolinate synthase: dapA (MLBr01513).

Other genes on the map
asd (MLBr02322): aspartate-semialdehyde dehydrogenase [K00133; EC 1.2.1.11]
